Sulfur cycle - Eubacterium ventriosum
KEGG pathway evn01320
Organism: Eubacterium ventriosum (Prokaryotes > Bacteria > Clostridia > Eubacterium)
Projected from a reference pathway through KEGG orthologs, so not all of it need apply to this organism.
Class: Pathway map

Reactions:
3'-Phosphoadenylyl sulfate => Sulfite. Thioredoxin + 3'-Phosphoadenylyl sulfate <=> Thioredoxin disulfide + Sulfite + Adenosine 3',5'-bisphosphate (R02021, EC 1.8.4.8). Catalysed by phosphoadenosine phosphosulfate reductase: NQ558_00195.
Hydrogen sulfide => L-Cysteine. O-Acetyl-L-serine + Hydrogen sulfide <=> L-Cysteine + Acetate (R00897, EC 2.5.1.47). Catalysed by cysteine synthase: cysK (NQ558_06530).

Modules complete in this genome:
Cysteine biosynthesis, serine => cysteine (M00021)
